1033741.6 (emmamglass/ProbioticsAndWomensHealth): Methane metabolism
Organism: Microvirga massiliensis
18 reactions and 36 genes.
The model file names no subsystems; reactions are grouped by the subsystem or pathway that their identifiers have in BiGG, VMH, KEGG or MetaCyc, so a group may be only a fragment of its pathway.
The model names genes by KEGG entries, such as mico:GDR74_11950. These are probably homologs, not this organism's own genes.

1. Fructose-Bisphosphate Aldolase, Putative, EC 4.1.2.13
   Glycerone-phosphate + Glyceraldehyde3-phosphate <-> D-fructose-1,6-bisphosphate  (cytosol)
   Genes: mico:GDR74_11950 or bvv:BHK69_29550 or chel:AL346_03110

2. Fructose-1,6-Bisphosphatase, Putative / D-Fructose-1,6-Bisphosphate 1-Phosphohydrolase, Putative / Fbpase, Putative, EC 3.1.3.11
   H2O + D-fructose-1,6-bisphosphate <-> Phosphate + D-fructose-6-phosphate  (cytosol)
   Genes: miv:C4E04_11140 or star:G3545_09820

3. D-Arabino-Hex-3-Ulose-6-Phosphate Isomerase, EC 5.3.1.27
   D-arabino-6-Phospho-hex-3-ulose <-> D-fructose-6-phosphate  (cytosol)
   Genes: cdq:BOQ54_15260

4. Phosphofructokinase, EC 2.7.1.11
   ATP + D-fructose-6-phosphate <-> ADP + H+ + D-fructose-1,6-bisphosphate  (cytosol)
   Genes: blag:BLTE_00930

5. L-glutamate:coenzyme F420-0 ligase (GDP-forming), EC 6.3.2.31
   10-[(2S,3S,4R)-5-{[(1S)-1-carboxylatoethyl phosphonato]oxy}-2,3,4-trihydroxypentyl]-8-hydroxy- 2,4-dioxo-2H,3H,4H,10H-pyrimido[4,5-b]quinolin-3-ide + L-Glutamate + GTP -> Coenzyme F420-1 + Phosphate + GDP + H+  (cytosol)
   Genes: rxy:Rxyl_0973

6. L-glutamate:coenzyme F420-1 ligase (GDP-forming), EC 6.3.2.34
   Coenzyme F420-1 + L-Glutamate + GTP -> Coenzyme F420 + Phosphate + GDP + H+  (cytosol)
   Genes: rxy:Rxyl_0973

7. methanol:ferricytochrome-c oxidoreductase, EC 1.1.2.7
   2 Cytochrome c3+ + Methanol <-> Formaldehyde + 2 H+ + 2 Cytochrome c2+  (cytosol)
   Genes: mox:DAMO_0112 or meti:DK427_25670

8. S-(Hydroxymethyl)Glutathione Synthase, EC 4.4.1.22
   GSH + Formaldehyde <-> S-(Hydroxymethyl)glutathione  (cytosol)
   Genes: mamo:A6B35_25035

9. RXN-2962, EC 1.-.-.-, 1.1.1.284
   S-(Hydroxymethyl)glutathione + NAD <-> NADH + H+ + S-Formylglutathione  (cytosol)
   Genes: miv:C4E04_19330 or scl:sce0475 or pact:CA264_20025 or sli:Slin_4200

10. S-FORMYLGLUTATHIONE-HYDROLASE-RXN, EC 3.1.2.12
   S-Formylglutathione + H2O <-> GSH + Formate + H+  (cytosol)
   Genes: moc:BB934_11060 or bug:BC1001_PA6248 or nao:Y958_19160

11. rxn07849, EC 1.2.99.5
   Formylmethanofuran + H2O <-> Methanofuran + Formate  (cytosol)
   Genes: met:M446_5773 or afg:AFULGI_00004370 or mno:Mnod_5999 or mno:Mnod_6000 or pprf:DPRO_2305

12. Formate dehydrogenase (NADP+), EC 1.17.1.10, 1.2.1.43
   NADP + Formate -> NADPH + CO2  (cytosol)
   Genes: noh:G5V57_01550 or deu:DBW_0667 or geb:GM18_3695

13. Formylmethanofuran:5,6,7,8-Tetrahydromethanopterin 5-Formyltransferase, EC 2.3.1.101
   5-Formyl-H4MPT + Methanofuran -> Formylmethanofuran + H+ + H4MPT  (cytosol)
   Genes: met:M446_5774

14. 5,10-methylenetetrahydromethanopterin:glycine hydroxymethyltransferase, EC 2.1.2.-, 2.1.2.1
   H4MPT + L-Serine <-> 5,10-Methylenetetrahydromethanopterin + H2O + Glycine  (cytosol)
   Genes: mico:GDR74_10360 or rbs:RHODOSMS8_01228 or azc:AZC_3051

15. rxn07848, EC 1.5.1.-
   NADP + 5,10-Methylenetetrahydromethanopterin <-> 5,10-Methenyltetrahydromethanopterin + NADPH  (cytosol)
   Genes: mno:Mnod_6002

16. 3.5.4.27-RXN
   H2O + 5,10-Methenyltetrahydromethanopterin <-> H+ + 5-Formyl-H4MPT  (cytosol)
   Genes: mee:DA075_05730 or mmt:Metme_2265

17. rxn07847, EC 4.2.1.147, 4.3.-.-
   Formaldehyde + H4MPT <-> H2O + 5,10-Methylenetetrahydromethanopterin  (cytosol)
   Genes: mee:DA075_05745

18. carbon-monoxide,water:ferredoxin oxidoreductase, EC 1.2.7.4
   CO2 + 3 H+ + Reducedferredoxin <-> H2O + CO + Oxidizedferredoxin  (cytosol)
   Genes: dca:Desca_0852 or mig:Metig_1379

Genes: mico:GDR74_10360, rbs:RHODOSMS8_01228, azc:AZC_3051, met:M446_5773, afg:AFULGI_00004370, mno:Mnod_5999, mno:Mnod_6000, pprf:DPRO_2305, moc:BB934_11060, bug:BC1001_PA6248, nao:Y958_19160, mico:GDR74_11950, bvv:BHK69_29550, chel:AL346_03110, rxy:Rxyl_0973, miv:C4E04_19330, scl:sce0475, pact:CA264_20025, sli:Slin_4200, noh:G5V57_01550, deu:DBW_0667, geb:GM18_3695, mox:DAMO_0112, meti:DK427_25670, cdq:BOQ54_15260, mno:Mnod_6002, met:M446_5774, miv:C4E04_11140, star:G3545_09820, dca:Desca_0852, mig:Metig_1379, mamo:A6B35_25035, blag:BLTE_00930, mee:DA075_05730, mmt:Metme_2265, mee:DA075_05745